One subsystem of 1496.5989.PATRIC.KEGGprot.bhi (csbl/cdifficile_diet_interactions), a genome-scale metabolic model of an organism or community that the file does not name: 10 reactions and 14 genes.
The model file names no subsystems; reactions are grouped by the subsystem or pathway that their identifiers have in BiGG, VMH, KEGG or MetaCyc, so a group may be only a fragment of its pathway.
Gene identifiers with a prefix, such as bha:BH0497, appear to be sequence matches in KEGG and can belong to other species.

reaction | equation | compartment | EC | gene rule | PMID
5-amino-6-(5-phosphoribitylamino)uracil phosphatase | 5-Amino-6--5-phosphoribitylaminouracil + H2O → 4--1-D-Ribitylamino-5-aminouracil + Phosphate | cytosol | 3.1.3.-, 3.1.3.104 | bha:BH0497 or bso:BSNT_06749 or ebm:SG0102_09960 or erm:EYR00_04730 or vhl:BME96_15615 or fpd:CTM68_09610 | -
5-amino-6-(D-ribitylamino)uracil butanedionetransferase | 4--1-D-Ribitylamino-5-aminouracil + 3-4-dihydroxy-2-butanone4-phosphate → 2 H2O + Phosphate + H+ + 6-7-Dimethyl-8--1-D-ribityllumazine | cytosol | 2.5.1.78 | cdf:CD630_16970 | -
6,7-Dimethyl-8-(1-D-ribityl)lumazine:6,7-dimethyl-8-(1-D-ribityl) | 2 6-7-Dimethyl-8--1-D-ribityllumazine + H+ → Riboflavin + 4--1-D-Ribitylamino-5-aminouracil | cytosol | 2.5.1.9 | cdf:CD630_16990 | -
ATP:riboflavin 5'-phosphotransferase | Riboflavin + ATP ⇌ ADP + FMN | cytosol | 2.7.1.26 | cdf:CD630_13150 or fsa:C5Q98_01020 or sbr:SY1_23010 | -
ATP:FMN adenylyltransferase | ATP + FMN → FAD + PPi | cytosol | 2.7.7.2 | cdf:CD630_13150 or fsa:C5Q98_01020 or sbr:SY1_23010 | -
Fmn Hydrolase | H2O + FMN → Phosphate + H+ + Riboflavin | cytosol | 3.1.3.-, 3.1.3.102, 3.1.3.2 | ebm:SG0102_09960 or erm:EYR00_04730 | -
3,4-Dihydroxy-2-butanone 4-phosphate synthase | D-Ribulose5-phosphate → 3-4-dihydroxy-2-butanone4-phosphate + Formate + H+ | cytosol | 4.1.99.12 | cdf:CD630_16980 | -
GTP 7,8-8,9-dihydrolase (diphosphate-forming) | 3 H2O + GTP → 2,5-Diamino-6-(5'-phosphoribosylamino)-4-pyrimidineone + PPi + Formate + 3 H+ | cytosol | 3.5.4.25 | cdf:CD630_16980 or arn:CGK93_10245 | -
2,5-Diamino-6-hydroxy-4-(5-phosphoribosylamino)-pyrimidine 2-aminohydrolase | H2O + H+ + 2,5-Diamino-6-(5'-phosphoribosylamino)-4-pyrimidineone → 5-Amino-6--5-phosphoribosylaminouracil + NH3 | cytosol | 3.5.4.26 | cdf:CD630_17000 | -
5-Amino-6-(5-Phosphoribitylamino)Uracil:Nadp+ 1'-Oxidoreductase | NADP + 5-Amino-6--5-phosphoribitylaminouracil ⇌ NADPH + H+ + 5-Amino-6--5-phosphoribosylaminouracil | cytosol | 1.1.1.193 | cdf:CD630_17000 | -

Subsystem: Riboflavin metabolism